# Cardiolipin Biosynthesis CL(i-12:0/13:0/i-21:0/22:0) (SMP0306411)

Organism: Mus musculus
Category: Metabolite Pathway / Metabolic

## Description
Cardiolipin (CL) is an important component of the inner mitochondrial membrane where it constitutes about 20% of the total lipid composition. It is essential for the optimal function of numerous enzymes that are involved in mitochondrial energy metabolism (Wikipedia). Cardiolipin biosynthesis occurs mainly in the mitochondria, but there also exists an alternative synthesis route for CDP-diacylglycerol that takes place in the endoplasmic reticulum. This second route may supplement this pathway. All membrane-localized enzymes are coloured dark green in the image. First, dihydroxyacetone phosphate (or glycerone phosphate) from glycolysis is used by the cytosolic enzyme glycerol-3-phosphate dehydrogenase [NAD(+)] to synthesize sn-glycerol 3-phosphate. Second, the mitochondrial outer membrane enzyme glycerol-3-phosphate acyltransferase esterifies an acyl-group to the sn-1 position of sn-glycerol 3-phosphate to form 1-acyl-sn-glycerol 3-phosphate (lysophosphatidic acid or LPA). Third, the enzyme 1-acyl-sn-glycerol-3-phosphate acyltransferase converts LPA into phosphatidic acid (PA or 1,2-diacyl-sn-glycerol 3-phosphate) by esterifying an acyl-group to the sn-2 position of the glycerol backbone. PA is then transferred to the inner mitochondrial membrane to continue cardiolipin synthesis. Fourth, magnesium-dependent phosphatidate cytidylyltransferase catalyzes the conversion of PA into CDP-diacylglycerol. Fifth, CDP-diacylglycerol--glycerol-3-phosphate 3-phosphatidyltransferase synthesizes phosphatidylglycerophosphate (PGP). Sixth, phosphatidylglycerophosphatase and protein-tyrosine phosphatase dephosphorylates PGP to form phosphatidylglycerol (PG). Last, cardiolipin synthase catalyzes the synthesis of cardiolipin by transferring a phosphatidyl group from a second CDP-diacylglycerol to PG. It requires a divalent metal cation cofactor.

## Proteins
Glycerol-3-phosphate dehydrogenase [NAD(+)], cytoplasmic (Gpd1, P13707); Glycerol-3-phosphate dehydrogenase [NAD(+)], cytoplasmic (Gpd1, Q5DTS5); 1-Acyl-sn-glycerol-3-phosphate acyltransferase epsilon (Agpat5, Q9D1E8); 1-acyl-sn-glycerol-3-phosphate acyltransferase epsilon (Agpat5, Q8CGN6); Phosphatidate cytidylyltransferase 2 (Cds2, Q99L43); Phosphatidate cytidylyltransferase 2 (Cds2, Q6NSU1); CDP-diacylglycerol--glycerol-3-phosphate 3-phosphatidyltransferase, mitochondrial (Pgs1, Q8BHF7); CDP-diacylglycerol--glycerol-3-phosphate 3-phosphatidyltransferase, mitochondrial (Pgs1, Q8R4R7); Phosphatidylglycerophosphatase and protein-tyrosine phosphatase 1 (Ptpmt1, Q66GT5); Phosphatidylglycerophosphatase and protein-tyrosine phosphatase 1 (Ptpmt1, Q9D622); Glycerol-3-phosphate acyltransferase; Cardiolipin synthase

## Genes in the diagram
Gpam, Crls1

## Metabolites
Coenzyme A; Cytidine monophosphate; Cytidine triphosphate; Dihydroxyacetone phosphate; Glycerol 3-phosphate; Hydrogen Ion; Isododecanoyl-CoA; LysoPA(i-12:0/0:0); NAD; NADH; PG(16:0/16:0); Phosphate; Pyrophosphate; Tridecanoyl-CoA; Water

## Reactions among these elements
1. Dihydroxyacetone phosphate + NADH => Glycerol 3-phosphate + NAD; enzyme: Glycerol-3-phosphate dehydrogenase [NAD(+)], cytoplasmic (Gpd1)
2. Isododecanoyl-CoA + Glycerol 3-phosphate => Coenzyme A + LysoPA(i-12:0/0:0); enzyme: Glycerol-3-phosphate acyltransferase

## References
PMID 3027100, PMID 3755721, PMID 3015943, PMID 1721057, PMID 16682971, PMID 16141072